A KEGG organism pathway
Organism: Helicobacter pylori G27 (Prokaryotes > Bacteria > Campylobacterota > Helicobacter)
Projected from a reference pathway through KEGG orthologs, so not all of it need apply to this organism.

[Genes]
- mutS2 (HPG27_582): DNA mismatch repair protein [K07456]
- uvrD (HPG27_1401): DNA helicase II [K03657; EC 5.6.2.4]
- HPG27_862: rephelicase, single-stranded DNA-dependent ATPase [K03657; EC 5.6.2.4]
- HPG27_238: exonuclease VII, large subunit [K03601; EC 3.1.11.6]
- HPG27_1405: exodeoxyribonuclease VII small subunit [K03602; EC 3.1.11.6]
- recJ (HPG27_325): single-stranded-DNA specific exonuclease [K07462; EC 3.1.-.-]
- HPG27_1190: single-strand DNA-binding protein [K03111]
- HPG27_1383: DNA polymerase III alpha-subunit [K02337; EC 2.7.7.7]
- dnaN (HPG27_460): DNA polymerase III beta-subunit [K02338; EC 2.7.7.7]
- HPG27_1192: DNA polymerase III holoenzyme delta subunit [K02340; EC 2.7.7.7]
- HPG27_1175: DNApolymerase III delta prime subunit [K02341; EC 2.7.7.7]
- polC (HPG27_1470): DNA polymerase III epsilon subunit [K02342; EC 2.7.7.7]
- ligA (HPG27_575): DNA ligase [K01972; EC 6.5.1.2]
- HPG27_1231: type II adenine specific DNA methyltransferase [K06223; EC 2.1.1.72]
- HPG27_1423: type II adenine specific DNA methyltransferase [K06223; EC 2.1.1.72]
- HPG27_439: type II adenine specific DNA methyltransferase [K06223; EC 2.1.1.72]

This pathway is Mismatch repair - Helicobacter pylori G27.
KEGG pathway hpg03430
Class: Genetic Information Processing > Replication and repair
